A KEGG organism pathway
Organism: Nitrosococcus watsonii (Prokaryotes > Bacteria > other Gammaproteobacteria > Nitrosococcus) (part 3 of 6)
Projected from a reference pathway through KEGG orthologs, so not all of it need apply to this organism.

Reaction sequence 30:
(2) New starting compound: Pimeloyl-CoA <=> 8-Amino-7-oxononanoate. Pimeloyl-CoA + L-Alanine <=> 8-Amino-7-oxononanoate + CoA + CO2 (R03210, EC 2.3.1.47). Catalysed by 8-amino-7-oxononanoate synthase: Nwat_0323, Nwat_0988.
(3) 8-Amino-7-oxononanoate <=> 7,8-Diaminononanoate. S-Adenosyl-L-methionine + 8-Amino-7-oxononanoate <=> S-Adenosyl-4-methylthio-2-oxobutanoate + 7,8-Diaminononanoate (R03231, EC 2.6.1.62). Catalysed by adenosylmethionine---8-amino-7-oxononanoate aminotransferase: Nwat_0110.
(4) 7,8-Diaminononanoate <=> Dethiobiotin. ATP + 7,8-Diaminononanoate + CO2 <=> ADP + Orthophosphate + Dethiobiotin (R03182, EC 6.3.3.3). Catalysed by dethiobiotin synthetase: Nwat_0991.
(5) Dethiobiotin <=> Biotin. Dethiobiotin + Sulfur donor + 2 S-Adenosyl-L-methionine + 2 e- + 2 H+ <=> Biotin + 2 L-Methionine + 2 5'-Deoxyadenosine (R01078, EC 2.8.1.6). Catalysed by biotin synthase: Nwat_0987.

Reaction sequence 31:
(1) IMP <=> N6-(1,2-Dicarboxyethyl)-AMP. GTP + IMP + L-Aspartate <=> GDP + Orthophosphate + N6-(1,2-Dicarboxyethyl)-AMP (R01135, EC 6.3.4.4). Catalysed by adenylosuccinate synthase: Nwat_0534.
(2) N6-(1,2-Dicarboxyethyl)-AMP <=> AMP. N6-(1,2-Dicarboxyethyl)-AMP <=> Fumarate + AMP (R01083, EC 4.3.2.2). Catalysed by adenylosuccinate lyase: Nwat_0983.
(3) AMP <=> ADP. ATP + AMP <=> 2 ADP (R00127, EC 2.7.4.3). Catalysed by adenylate kinase: Nwat_0241.
(4) ADP <=> ATP. ATP + NDP <=> ADP + Nucleoside triphosphate (R00331, EC 2.7.4.6). Catalysed by nucleoside-diphosphate kinase: Nwat_0766.

Reaction sequence 32:
(1) D-Ribulose 5-phosphate <=> D-Arabinose 5-phosphate. D-Arabinose 5-phosphate <=> D-Ribulose 5-phosphate (R01530, EC 5.3.1.13). Catalysed by arabinose-5-phosphate isomerase: Nwat_0300.
(2) D-Arabinose 5-phosphate <=> 3-Deoxy-D-manno-octulosonate 8-phosphate. 3-Deoxy-D-manno-octulosonate 8-phosphate + Orthophosphate <=> Phosphoenolpyruvate + D-Arabinose 5-phosphate + H2O (R03254, EC 2.5.1.55). Catalysed by 2-dehydro-3-deoxyphosphooctonate aldolase (KDO 8-P synthase): Nwat_2256.
(3) 3-Deoxy-D-manno-octulosonate 8-phosphate <=> 3-Deoxy-D-manno-octulosonate. 3-Deoxy-D-manno-octulosonate 8-phosphate + H2O <=> 3-Deoxy-D-manno-octulosonate + Orthophosphate (R03350, EC 3.1.3.45). Catalysed by 3-deoxy-D-manno-octulosonate 8-phosphate phosphatase (KDO 8-P phosphatase): Nwat_0299.
(4) 3-Deoxy-D-manno-octulosonate <=> CMP-3-deoxy-D-manno-octulosonate. CTP + 3-Deoxy-D-manno-octulosonate <=> Diphosphate + CMP-3-deoxy-D-manno-octulosonate (R03351, EC 2.7.7.38). Catalysed by 3-deoxy-manno-octulosonate cytidylyltransferase (CMP-KDO synthetase): Nwat_0248.

Reaction sequence 33:
(1) Sulfate <=> Adenylyl sulfate. ATP + Sulfate <=> Diphosphate + Adenylyl sulfate (R00529, EC 2.7.7.4). Catalysed by sulfate adenylyltransferase subunit 1: Nwat_2121; sulfate adenylyltransferase subunit 2: Nwat_2122.
(2) Adenylyl sulfate <=> 3'-Phosphoadenylyl sulfate. ATP + Adenylyl sulfate <=> ADP + 3'-Phosphoadenylyl sulfate (R00509, EC 2.7.1.25). Catalysed by adenylylsulfate kinase: Nwat_0652.
(3) 3'-Phosphoadenylyl sulfate <=> Sulfite. Thioredoxin + 3'-Phosphoadenylyl sulfate <=> Thioredoxin disulfide + Sulfite + Adenosine 3',5'-bisphosphate (R02021, EC 1.8.4.8). Catalysed by phosphoadenosine phosphosulfate reductase: Nwat_2123.
(4) Sulfite <=> Hydrogen sulfide. Hydrogen sulfide + 3 NADP+ + 3 H2O <=> Sulfite + 3 NADPH + 3 H+ (R00858, EC 1.8.1.2). Catalysed by sulfite reductase (NADPH) flavoprotein alpha-component: Nwat_1189; sulfite reductase (NADPH) hemoprotein beta-component: Nwat_1190.

Reaction sequence 34:
(1) Glycine + Lipoylprotein <=> [Protein]-S8-aminomethyldihydrolipoyllysine + CO2 (R03425, EC 1.4.4.2). Catalysed by glycine cleavage system P protein (glycine dehydrogenase) subunit 1: Nwat_0775; glycine cleavage system P protein (glycine dehydrogenase) subunit 2: Nwat_0574.
(2) [Protein]-S8-aminomethyldihydrolipoyllysine + Tetrahydrofolate <=> Dihydrolipoylprotein + 5,10-Methylenetetrahydrofolate + Ammonia (R04125, EC 2.1.2.10). Catalysed by glycine cleavage system T protein (aminomethyltransferase): Nwat_2590.
(3) Dihydrolipoylprotein <=> Lipoylprotein. Dihydrolipoylprotein + NAD+ <=> Lipoylprotein + NADH + H+ (R03815, EC 1.8.1.4). Catalysed by dihydrolipoyl dehydrogenase: Nwat_0097, Nwat_0980, Nwat_1144.
(4) From the substrate of step 2: Glycine + Tetrahydrofolate <=> Ammonia + 5,10-Methylenetetrahydrofolate. Glycine + Tetrahydrofolate + NAD+ <=> 5,10-Methylenetetrahydrofolate + Ammonia + CO2 + NADH + H+ (R01221, EC 1.4.1.27). Catalysed by glycine cleavage system P protein (glycine dehydrogenase) subunit 1: Nwat_0775; glycine cleavage system P protein (glycine dehydrogenase) subunit 2: Nwat_0574; dihydrolipoyl dehydrogenase: Nwat_0097, Nwat_0980, Nwat_1144; glycine cleavage system T protein (aminomethyltransferase): Nwat_2590; glycine cleavage system H protein: Nwat_0774.

Reaction sequence 35:
(1) 3-Methyl-2-oxobutanoic acid + Acetyl-CoA <=> alpha-Isopropylmalate. alpha-Isopropylmalate + CoA <=> Acetyl-CoA + 3-Methyl-2-oxobutanoic acid + H2O (R01213, EC 2.3.3.13). Catalysed by 2-isopropylmalate synthase: Nwat_0618.
(2) alpha-Isopropylmalate => (2R,3S)-3-Isopropylmalate. alpha-Isopropylmalate <=> 2-Isopropylmaleate + H2O (R03968, EC 4.2.1.33). Catalysed by 3-isopropylmalate/(R)-2-methylmalate dehydratase large subunit: Nwat_2935; 3-isopropylmalate/(R)-2-methylmalate dehydratase small subunit: Nwat_2020. Then: (2R,3S)-3-Isopropylmalate <=> 2-Isopropylmaleate + H2O (R04001, EC 4.2.1.33). Catalysed by 3-isopropylmalate/(R)-2-methylmalate dehydratase large subunit: Nwat_2935; 3-isopropylmalate/(R)-2-methylmalate dehydratase small subunit: Nwat_2020.
(3) (2R,3S)-3-Isopropylmalate <=> 4-Methyl-2-oxopentanoate. (2R,3S)-3-Isopropylmalate + NAD+ <=> (2S)-2-Isopropyl-3-oxosuccinate + NADH + H+ (R04426, EC 1.1.1.85). Catalysed by 3-isopropylmalate dehydrogenase: Nwat_2019. Then: 4-Methyl-2-oxopentanoate + CO2 <=> (2S)-2-Isopropyl-3-oxosuccinate (R01652). Non-enzymatic.

Reaction sequence 36 (genes listed for only part of it):
(1) Acetyl-CoA <=> Malonyl-CoA. ATP + Acetyl-CoA + HCO3- <=> ADP + Orthophosphate + Malonyl-CoA (R00742, EC 6.4.1.2). Catalysed by acetyl-CoA carboxylase, biotin carboxylase subunit: Nwat_1980; acetyl-CoA carboxylase carboxyl transferase subunit alpha: Nwat_2259; acetyl-CoA carboxylase carboxyl transferase subunit beta: Nwat_2009; acetyl-CoA carboxylase biotin carboxyl carrier protein: Nwat_1979.
(2) Malonyl-CoA <=> Malonyl-[acyl-carrier protein]. Malonyl-CoA + Acyl-carrier protein <=> CoA + Malonyl-[acyl-carrier protein] (R01626, EC 2.3.1.39). Catalysed by [acyl-carrier-protein] S-malonyltransferase: Nwat_1461.
(3) From the substrate of step 1: Acetyl-CoA <=> Acetyl-[acyl-carrier protein]. Reaction R01624. No gene is listed for this step.
(4) Acetyl-[acyl-carrier protein] + Malonyl-[acyl-carrier protein] <=> Acetoacetyl-[acp]. Reaction R04355 (Nwat_1338, Nwat_1458), as in step 1 of reaction sequence 1.
* Alternative to steps 3-4: Acetyl-CoA + Malonyl-[acyl-carrier protein] <=> Acetoacetyl-[acp]. Acetyl-CoA + Malonyl-[acyl-carrier protein] <=> Acetoacetyl-[acp] + CoA + CO2 (R10707, EC 2.3.1.180). Catalysed by 3-oxoacyl-[acyl-carrier-protein] synthase III: Nwat_1462.

Reaction sequence 37:
(1) D-Glucose 1-phosphate <=> dTDP-glucose. dTTP + D-Glucose 1-phosphate <=> Diphosphate + dTDP-glucose (R02328, EC 2.7.7.24). Catalysed by glucose-1-phosphate thymidylyltransferase: Nwat_2335.
(2) dTDP-glucose <=> dTDP-4-oxo-6-deoxy-D-glucose. dTDP-glucose <=> dTDP-4-oxo-6-deoxy-D-glucose + H2O (R06513, EC 4.2.1.46). Catalysed by dTDP-glucose 4,6-dehydratase: Nwat_2336.
(3) dTDP-4-oxo-6-deoxy-D-glucose <=> dTDP-4-dehydro-beta-L-rhamnose (R06514, EC 5.1.3.13). Catalysed by dTDP-4-dehydrorhamnose 3,5-epimerase: Nwat_2334.
(4) dTDP-4-dehydro-beta-L-rhamnose <=> dTDP-L-rhamnose. dTDP-L-rhamnose + NADP+ <=> dTDP-4-dehydro-beta-L-rhamnose + NADPH + H+ (R02777, EC 1.1.1.133). Catalysed by dTDP-4-dehydrorhamnose reductase: Nwat_2333.

Reaction sequence 38:
(1) Octanoyl-[acp] <=> [Lipoyl-carrier protein E2]-N6-octanoyl-L-lysine. Octanoyl-[acp] + Lipoyl-carrier protein E2 <=> [Lipoyl-carrier protein E2]-N6-octanoyl-L-lysine + Acyl-carrier protein (R12427, EC 2.3.1.181). Catalysed by lipoyl(octanoyl) transferase: Nwat_0487.
(2) [Lipoyl-carrier protein E2]-N6-octanoyl-L-lysine <=> Enzyme N6-(dihydrolipoyl)lysine. [Lipoyl-carrier protein E2]-N6-octanoyl-L-lysine + [Fe-S] cluster scaffold protein carrying a [4Fe-4S]2+ cluster + 2 S-Adenosyl-L-methionine + 2 Reduced [2Fe-2S] ferredoxin + 8 H+ <=> Enzyme N6-(dihydrolipoyl)lysine + [Fe-S] cluster scaffold protein + 2 Hydrogen sulfide + 4 Fe2+ + 2 L-Methionine + 2 5'-Deoxyadenosine + 2 Oxidized [2Fe-2S] ferredoxin (R12423, EC 2.8.1.8). Catalysed by lipoyl synthase: Nwat_0488.
(3) From the substrate of step 1: Octanoyl-[acp] <=> [Glycine cleavage system H]-N6-octanoyl-L-lysine. Octanoyl-[acp] + Glycine cleavage system H <=> [Glycine cleavage system H]-N6-octanoyl-L-lysine + Acyl-carrier protein (R12428, EC 2.3.1.181). Catalysed by lipoyl(octanoyl) transferase: Nwat_0487.
(4) [Glycine cleavage system H]-N6-octanoyl-L-lysine <=> Dihydrolipoylprotein. [Glycine cleavage system H]-N6-octanoyl-L-lysine + [Fe-S] cluster scaffold protein carrying a [4Fe-4S]2+ cluster + 2 S-Adenosyl-L-methionine + 2 Reduced [2Fe-2S] ferredoxin + 8 H+ <=> Dihydrolipoylprotein + [Fe-S] cluster scaffold protein + 2 Hydrogen sulfide + 4 Fe2+ + 2 L-Methionine + 2 5'-Deoxyadenosine + 2 Oxidized [2Fe-2S] ferredoxin (R12424, EC 2.8.1.8). Catalysed by lipoyl synthase: Nwat_0488.

Reaction sequence 39:
(1) 3-Phospho-D-glycerate <=> 3-Phosphonooxypyruvate. 3-Phospho-D-glycerate + NAD+ <=> 3-Phosphonooxypyruvate + NADH + H+ (R01513, EC 1.1.1.95). Catalysed by D-3-phosphoglycerate dehydrogenase / 2-oxoglutarate reductase: Nwat_0173.
(2) 3-Phosphonooxypyruvate <=> O-Phospho-L-serine. O-Phospho-L-serine + 2-Oxoglutarate <=> 3-Phosphonooxypyruvate + L-Glutamate (R04173, EC 2.6.1.52). Catalysed by phosphoserine aminotransferase: Nwat_0172.
(3) O-Phospho-L-serine <=> L-Serine. O-Phospho-L-serine + H2O <=> L-Serine + Orthophosphate (R00582, EC 3.1.3.3). Catalysed by phosphoserine phosphatase: Nwat_0630.

Reaction sequence 40:
(1) L-Glutamate <=> L-Glutamyl 5-phosphate. ATP + L-Glutamate <=> ADP + L-Glutamyl 5-phosphate (R00239, EC 2.7.2.11). Catalysed by glutamate 5-kinase: Nwat_3087.
(2) L-Glutamyl 5-phosphate <=> L-Glutamate 5-semialdehyde. L-Glutamate 5-semialdehyde + Orthophosphate + NADP+ <=> L-Glutamyl 5-phosphate + NADPH + H+ (R03313, EC 1.2.1.41). Catalysed by glutamate-5-semialdehyde dehydrogenase: Nwat_0454.
(3) L-Glutamate 5-semialdehyde <=> (S)-1-Pyrroline-5-carboxylate. L-Glutamate 5-semialdehyde <=> (S)-1-Pyrroline-5-carboxylate + H2O (R03314). Non-enzymatic.
(4) (S)-1-Pyrroline-5-carboxylate <=> L-Proline. L-Proline + NADP+ <=> (S)-1-Pyrroline-5-carboxylate + NADPH + H+ (R01251, EC 1.5.1.2). Catalysed by pyrroline-5-carboxylate reductase: Nwat_3058.

Reaction sequence 41:
(1) alpha-D-Glucose <=> alpha-D-Glucose 6-phosphate. Reaction R01786 (Nwat_1220), as in step 1 of reaction sequence 8.
(2) alpha-D-Glucose 6-phosphate <=> D-Glucose 1-phosphate. D-Glucose 1-phosphate <=> alpha-D-Glucose 6-phosphate (R00959, EC 5.4.2.2). Catalysed by phosphoglucomutase: Nwat_1388; phosphomannomutase / phosphoglucomutase: Nwat_3050.
(3) D-Glucose 1-phosphate <=> UDP-glucose. UTP + D-Glucose 1-phosphate <=> Diphosphate + UDP-glucose (R00289, EC 2.7.7.9). Catalysed by UTP--glucose-1-phosphate uridylyltransferase: Nwat_2112.

Reaction sequence 42:
(1) Phosphatidylethanolamine <=> Phosphatidyl-N-methylethanolamine. S-Adenosyl-L-methionine + Phosphatidylethanolamine <=> S-Adenosyl-L-homocysteine + Phosphatidyl-N-methylethanolamine (R02056, EC 2.1.1.17). Catalysed by phosphatidylethanolamine/phosphatidyl-N-methylethanolamine N-methyltransferase: Nwat_0780.
(2) Phosphatidyl-N-methylethanolamine <=> Phosphatidyl-N-dimethylethanolamine. S-Adenosyl-L-methionine + Phosphatidyl-N-methylethanolamine <=> S-Adenosyl-L-homocysteine + Phosphatidyl-N-dimethylethanolamine (R03424, EC 2.1.1.71). Catalysed by phosphatidylethanolamine/phosphatidyl-N-methylethanolamine N-methyltransferase: Nwat_0780.
(3) Phosphatidyl-N-dimethylethanolamine <=> Phosphatidylcholine. S-Adenosyl-L-methionine + Phosphatidyl-N-dimethylethanolamine <=> S-Adenosyl-L-homocysteine + Phosphatidylcholine (R01320, EC 2.1.1.71). Catalysed by phosphatidylethanolamine/phosphatidyl-N-methylethanolamine N-methyltransferase: Nwat_0780.

Reaction sequence 43:
(1) Phosphatidate <=> CDP-diacylglycerol. CTP + Phosphatidate <=> Diphosphate + CDP-diacylglycerol (R01799, EC 2.7.7.41). Catalysed by phosphatidate cytidylyltransferase: Nwat_2297.
(2) CDP-diacylglycerol <=> Phosphatidylserine. CDP-diacylglycerol + L-Serine <=> CMP + Phosphatidylserine (R01800, EC 2.7.8.8). Catalysed by CDP-diacylglycerol---serine O-phosphatidyltransferase: Nwat_0617.
(3) Phosphatidylserine <=> Phosphatidylethanolamine. Phosphatidylserine <=> Phosphatidylethanolamine + CO2 (R02055, EC 4.1.1.65). Catalysed by phosphatidylserine decarboxylase: Nwat_2984.

Reaction sequence 44:
(1) Carbamoyl phosphate + L-Ornithine <=> L-Citrulline. Carbamoyl phosphate + L-Ornithine <=> Orthophosphate + L-Citrulline (R01398, EC 2.1.3.3). Catalysed by ornithine carbamoyltransferase: Nwat_0707.
(2) L-Citrulline + L-Aspartate <=> N-(L-Arginino)succinate. ATP + L-Citrulline + L-Aspartate <=> AMP + Diphosphate + N-(L-Arginino)succinate (R01954, EC 6.3.4.5). Catalysed by argininosuccinate synthase: Nwat_0981.
(3) N-(L-Arginino)succinate <=> L-Arginine + Fumarate. N-(L-Arginino)succinate <=> Fumarate + L-Arginine (R01086, EC 4.3.2.1). Catalysed by argininosuccinate lyase: Nwat_2589.

Reaction sequence 45:
(1) D-Fructose 6-phosphate <=> D-Mannose 6-phosphate. D-Mannose 6-phosphate <=> D-Fructose 6-phosphate (R00772, EC 5.3.1.8). Catalysed by mannose-1-phosphate guanylyltransferase / mannose-6-phosphate isomerase: Nwat_0651.
(2) D-Mannose 6-phosphate <=> D-Mannose 1-phosphate (R01818, EC 5.4.2.8). Catalysed by phosphomannomutase / phosphoglucomutase: Nwat_3050.
(3) D-Mannose 1-phosphate <=> GDP-mannose. GTP + D-Mannose 1-phosphate <=> Diphosphate + GDP-mannose (R00885, EC 2.7.7.13). Catalysed by mannose-1-phosphate guanylyltransferase / mannose-6-phosphate isomerase: Nwat_0651.

Reaction sequence 46:
(1) L-Serine <=> O-Acetyl-L-serine. L-Serine + Acetyl-CoA <=> O-Acetyl-L-serine + CoA (R00586, EC 2.3.1.30). Catalysed by serine O-acetyltransferase: Nwat_1481.
(2) O-Acetyl-L-serine + Hydrogen sulfide <=> L-Cysteine. O-Acetyl-L-serine + Hydrogen sulfide <=> L-Cysteine + Acetate (R00897, EC 2.5.1.47). Catalysed by cysteine synthase: Nwat_0514.

Reaction sequence 47:
(1) L-Proline <=> (S)-1-Pyrroline-5-carboxylate. L-Proline + Quinone <=> (S)-1-Pyrroline-5-carboxylate + Hydroquinone (R01253, EC 1.5.5.2). Catalysed by RHH-type transcriptional regulator, proline utilization regulon repressor / proline dehydrogenase / delta 1-pyrroline-5-carboxylate dehydrogenase: Nwat_1421.
(2) (S)-1-Pyrroline-5-carboxylate <=> L-Glutamate 5-semialdehyde. L-Glutamate 5-semialdehyde <=> (S)-1-Pyrroline-5-carboxylate + H2O (R03314). Non-enzymatic.
(3) L-Glutamate 5-semialdehyde <=> L-Glutamate. L-Glutamate 5-semialdehyde + NADP+ + H2O <=> L-Glutamate + NADPH + H+ (R13148, EC 1.2.1.88). Catalysed by RHH-type transcriptional regulator, proline utilization regulon repressor / proline dehydrogenase / delta 1-pyrroline-5-carboxylate dehydrogenase: Nwat_1421.

Reaction sequence 48:
(1) GDP-mannose <=> GDP-4-dehydro-6-deoxy-D-mannose. GDP-mannose <=> GDP-4-dehydro-6-deoxy-D-mannose + H2O (R00888, EC 4.2.1.47). Catalysed by GDPmannose 4,6-dehydratase: Nwat_1618.
(2) GDP-4-dehydro-6-deoxy-D-mannose <=> GDP-L-fucose. GDP-L-fucose + NADP+ <=> GDP-4-dehydro-6-deoxy-D-mannose + NADPH + H+ (R05692, EC 1.1.1.271). Catalysed by GDP-L-fucose synthase: Nwat_1122.

Reaction sequence 49:
(1) UDP-glucose <=> UDP-glucuronate. UDP-glucose + H2O + 2 NAD+ <=> UDP-glucuronate + 2 NADH + 2 H+ (R00286, EC 1.1.1.22). Catalysed by UDPglucose 6-dehydrogenase: Nwat_1086.
(2) UDP-glucuronate <=> UDP-D-galacturonate (R01385, EC 5.1.3.6). Catalysed by UDP-glucuronate 4-epimerase: Nwat_0479.

Reaction sequence 50 (genes listed for only part of it):
(1) GTP <=> Formamidopyrimidine nucleoside triphosphate. Reaction R00428 (Nwat_1691, Nwat_1060), as in step 1 of reaction sequence 16.
(2) Formamidopyrimidine nucleoside triphosphate <=> 2,5-Diaminopyrimidine nucleoside triphosphate. Reaction R05046 (Nwat_1691, Nwat_1060), as in step 2 of reaction sequence 16.
(3) 2,5-Diaminopyrimidine nucleoside triphosphate <=> 2,5-Diamino-6-(5'-triphosphoryl-3',4'-trihydroxy-2'-oxopentyl)-amino-4-oxopyrimidine. Reaction R05048 (Nwat_1691, Nwat_1060), as in step 3 of reaction sequence 16.
(4) 2,5-Diamino-6-(5'-triphosphoryl-3',4'-trihydroxy-2'-oxopentyl)-amino-4-oxopyrimidine <=> 7,8-Dihydroneopterin 3'-triphosphate. Reaction R04639 (Nwat_1691, Nwat_1060), as in step 4 of reaction sequence 16.
(5) 7,8-Dihydroneopterin 3'-triphosphate <=> Dihydroneopterin phosphate. Reaction R04638. No gene is listed for this step.
(6) Dihydroneopterin phosphate <=> 7,8-Dihydroneopterin. Reaction R04621. No gene is listed for this step.
(7) 7,8-Dihydroneopterin <=> 6-(Hydroxymethyl)-7,8-dihydropterin. 7,8-Dihydroneopterin <=> Glycolaldehyde + 6-(Hydroxymethyl)-7,8-dihydropterin (R03504, EC 4.1.2.25). Catalysed by 7,8-dihydroneopterin aldolase/epimerase/oxygenase: Nwat_0037.
(8) 6-(Hydroxymethyl)-7,8-dihydropterin <=> 6-Hydroxymethyl-7,8-dihydropterin diphosphate. ATP + 6-(Hydroxymethyl)-7,8-dihydropterin <=> AMP + 6-Hydroxymethyl-7,8-dihydropterin diphosphate (R03503, EC 2.7.6.3). Catalysed by 2-amino-4-hydroxy-6-hydroxymethyldihydropteridine diphosphokinase: Nwat_0036, Nwat_0751.
(9) From the product of step 7: 6-(Hydroxymethyl)-7,8-dihydropterin <=> Dihydropteroate. 6-(Hydroxymethyl)-7,8-dihydropterin + 4-Aminobenzoate <=> Dihydropteroate + H2O (R03066, EC 2.5.1.15). Catalysed by dihydropteroate synthase: Nwat_0552.
(10) From the product of step 8: 6-Hydroxymethyl-7,8-dihydropterin diphosphate <=> Dihydropteroate. 6-Hydroxymethyl-7,8-dihydropterin diphosphate + 4-Aminobenzoate <=> Diphosphate + Dihydropteroate (R03067, EC 2.5.1.15). Catalysed by dihydropteroate synthase: Nwat_0552.
(11) Dihydropteroate <=> Dihydrofolate. ATP + Dihydropteroate + L-Glutamate <=> ADP + Orthophosphate + Dihydrofolate (R02237, EC 6.3.2.12, 6.3.2.17). Catalysed by dihydrofolate synthase / folylpolyglutamate synthase: Nwat_2008.
(12) Dihydrofolate <=> Tetrahydrofolate. Tetrahydrofolate + NAD+ <=> Dihydrofolate + NADH + H+ (R00936, EC 1.5.1.3). Catalysed by dihydrofolate reductase: Nwat_0333. Alternatively: Tetrahydrofolate + NADP+ <=> Dihydrofolate + NADPH + H+ (R00939, EC 1.5.1.3). Catalysed by dihydrofolate reductase: Nwat_0333.

Reaction sequence 51 (genes listed for only part of it):
(1) 5-Phospho-alpha-D-ribose 1-diphosphate + L-Glutamine <=> 5-Phosphoribosylamine. 5-Phosphoribosylamine + Diphosphate + L-Glutamate <=> L-Glutamine + 5-Phospho-alpha-D-ribose 1-diphosphate + H2O (R01072, EC 2.4.2.14). Catalysed by amidophosphoribosyltransferase: Nwat_1466.
(2) 5-Phosphoribosylamine <=> 5'-Phosphoribosylglycinamide. ATP + 5-Phosphoribosylamine + Glycine <=> ADP + Orthophosphate + 5'-Phosphoribosylglycinamide (R04144, EC 6.3.4.13). Catalysed by phosphoribosylamine---glycine ligase: Nwat_0261.
(3) 5'-Phosphoribosylglycinamide <=> 5'-Phosphoribosyl-N-formylglycinamide. 10-Formyltetrahydrofolate + 5'-Phosphoribosylglycinamide <=> Tetrahydrofolate + 5'-Phosphoribosyl-N-formylglycinamide (R04325, EC 2.1.2.2). Catalysed by phosphoribosylglycinamide formyltransferase 1: Nwat_1841.
(4) 5'-Phosphoribosyl-N-formylglycinamide <=> 2-(Formamido)-N1-(5'-phosphoribosyl)acetamidine. ATP + 5'-Phosphoribosyl-N-formylglycinamide + L-Glutamine + H2O <=> ADP + Orthophosphate + 2-(Formamido)-N1-(5'-phosphoribosyl)acetamidine + L-Glutamate (R04463, EC 6.3.5.3). Catalysed by phosphoribosylformylglycinamidine synthase: Nwat_1708.
(5) 2-(Formamido)-N1-(5'-phosphoribosyl)acetamidine <=> Aminoimidazole ribotide. ATP + 2-(Formamido)-N1-(5'-phosphoribosyl)acetamidine <=> ADP + Orthophosphate + Aminoimidazole ribotide (R04208, EC 6.3.3.1). Catalysed by phosphoribosylformylglycinamidine cyclo-ligase: Nwat_1840.
(6) Aminoimidazole ribotide <=> 5-Carboxyamino-1-(5-phospho-D-ribosyl)imidazole. Reaction R07404. No gene is listed for this step.
(7) 5-Carboxyamino-1-(5-phospho-D-ribosyl)imidazole <=> 1-(5-Phospho-D-ribosyl)-5-amino-4-imidazolecarboxylate (R07405, EC 5.4.99.18). Catalysed by 5-(carboxyamino)imidazole ribonucleotide mutase: Nwat_3066.
(8) 1-(5-Phospho-D-ribosyl)-5-amino-4-imidazolecarboxylate <=> 1-(5'-Phosphoribosyl)-5-amino-4-(N-succinocarboxamide)-imidazole. ATP + 1-(5-Phospho-D-ribosyl)-5-amino-4-imidazolecarboxylate + L-Aspartate <=> ADP + Orthophosphate + 1-(5'-Phosphoribosyl)-5-amino-4-(N-succinocarboxamide)-imidazole (R04591, EC 6.3.2.6). Catalysed by phosphoribosylaminoimidazole-succinocarboxamide synthase: Nwat_0612.
(9) 1-(5'-Phosphoribosyl)-5-amino-4-(N-succinocarboxamide)-imidazole <=> 1-(5'-Phosphoribosyl)-5-amino-4-imidazolecarboxamide. 1-(5'-Phosphoribosyl)-5-amino-4-(N-succinocarboxamide)-imidazole <=> Fumarate + 1-(5'-Phosphoribosyl)-5-amino-4-imidazolecarboxamide (R04559, EC 4.3.2.2). Catalysed by adenylosuccinate lyase: Nwat_0983.
(10) 1-(5'-Phosphoribosyl)-5-amino-4-imidazolecarboxamide <=> 1-(5'-Phosphoribosyl)-5-formamido-4-imidazolecarboxamide. 10-Formyltetrahydrofolate + 1-(5'-Phosphoribosyl)-5-amino-4-imidazolecarboxamide <=> Tetrahydrofolate + 1-(5'-Phosphoribosyl)-5-formamido-4-imidazolecarboxamide (R04560, EC 2.1.2.3). Catalysed by phosphoribosylaminoimidazolecarboxamide formyltransferase / IMP cyclohydrolase: Nwat_1984.
(11) 1-(5'-Phosphoribosyl)-5-formamido-4-imidazolecarboxamide <=> IMP. IMP + H2O <=> 1-(5'-Phosphoribosyl)-5-formamido-4-imidazolecarboxamide (R01127, EC 3.5.4.10). Catalysed by phosphoribosylaminoimidazolecarboxamide formyltransferase / IMP cyclohydrolase: Nwat_1984.

Reaction sequence 52:
(1) D-Ribulose 1,5-bisphosphate <=> 2-Phosphoglycolate + 3-Phospho-D-glycerate. D-Ribulose 1,5-bisphosphate + Oxygen <=> 3-Phospho-D-glycerate + 2-Phosphoglycolate (R03140, EC 4.1.1.39). Catalysed by ribulose-bisphosphate carboxylase large chain: Nwat_2772; ribulose-bisphosphate carboxylase small chain: Nwat_2773.
(2) 2-Phosphoglycolate <=> Glycolate. 2-Phosphoglycolate + H2O <=> Glycolate + Orthophosphate (R01334, EC 3.1.3.18). Catalysed by phosphoglycolate phosphatase: Nwat_0178, Nwat_0641.
(3) Glycolate + Oxygen <=> Glyoxylate + Hydrogen peroxide (R00475, EC 1.1.3.15). Catalysed by glycolate dehydrogenase FAD-linked subunit: Nwat_2604; glycolate dehydrogenase FAD-binding subunit: Nwat_2263; glycolate dehydrogenase iron-sulfur subunit: Nwat_0805, Nwat_2266.
(4) Hydrogen peroxide => Oxygen. 2 Hydrogen peroxide <=> Oxygen + 2 H2O (R00009, EC 1.11.1.6). Catalysed by catalase: Nwat_1860, Nwat_2467.
(5) From the product of step 3: Glyoxylate + L-Glutamate <=> 2-Oxoglutarate + Glycine. Glycine + 2-Oxoglutarate <=> Glyoxylate + L-Glutamate (R00372, EC 2.6.1.44). Catalysed by alanine-glyoxylate transaminase / serine-glyoxylate transaminase / serine-pyruvate transaminase: Nwat_0960.
* Alternative to step 5: Glyoxylate <=> Glycine. L-Alanine + Glyoxylate <=> Pyruvate + Glycine (R00369, EC 2.6.1.44). Catalysed by alanine-glyoxylate transaminase / serine-glyoxylate transaminase / serine-pyruvate transaminase: Nwat_0960.
(6) Glycine <=> L-Serine. 5,10-Methylenetetrahydrofolate + Glycine + H2O <=> Tetrahydrofolate + L-Serine (R00945, EC 2.1.2.1). Catalysed by glycine hydroxymethyltransferase: Nwat_1071.
(7) L-Serine + Glyoxylate <=> Hydroxypyruvate + Glycine (R00588, EC 2.6.1.45). Catalysed by alanine-glyoxylate transaminase / serine-glyoxylate transaminase / serine-pyruvate transaminase: Nwat_0960.
(8) Hydroxypyruvate <=> D-Glycerate. D-Glycerate + NAD+ <=> Hydroxypyruvate + NADH + H+ (R01388, EC 1.1.1.29). Catalysed by glycerate dehydrogenase: Nwat_1067.
(9) D-Glycerate <=> 3-Phospho-D-glycerate. ATP + D-Glycerate <=> ADP + 3-Phospho-D-glycerate (R01514, EC 2.7.1.31). Catalysed by D-glycerate 3-kinase: Nwat_2605.
(10) From the product of step 7: Glycine <=> Ammonia. Reaction R01221 (Nwat_0775, Nwat_0574, Nwat_0097, Nwat_0980, Nwat_1144, Nwat_2590, Nwat_0774), as in step 4 of reaction sequence 34.

Reaction sequence 53 (genes listed for only part of it):
(1) Acetyl-CoA <=> Pyruvate. Reaction R01196 or R10866. No gene is listed for this step.
(2) Pyruvate <=> Phosphoenolpyruvate. ATP + Pyruvate + H2O <=> AMP + Phosphoenolpyruvate + Orthophosphate (R00199, EC 2.7.9.2). Catalysed by pyruvate, water dikinase: Nwat_1658.
(3) Phosphoenolpyruvate <=> Oxaloacetate. Orthophosphate + Oxaloacetate <=> H2O + Phosphoenolpyruvate + CO2 (R00345, EC 4.1.1.31). Catalysed by phosphoenolpyruvate carboxylase: Nwat_2339.
(4) Oxaloacetate <=> (S)-Malate. Reaction R00342 (Nwat_0286), as in step 10 of reaction sequence 5.
(5) (S)-Malate <=> Fumarate. Reaction R01082 (Nwat_1500), as in step 9 of reaction sequence 5.
(6) Fumarate <=> Succinate. Reaction R02164 (Nwat_0663, Nwat_0664, Nwat_0661, Nwat_0662), as in step 8 of reaction sequence 5.
(7) Succinate <=> Succinyl-CoA. Reaction R00405 (Nwat_2398, Nwat_2399), as in step 7 of reaction sequence 5.
(8) Succinyl-CoA <=> 2-Oxoglutarate. Reaction R01197. No gene is listed for this step.
(9) 2-Oxoglutarate <=> Isocitrate. Reaction R00267 (Nwat_1248), as in step 3 of reaction sequence 5.
(10) Isocitrate <=> cis-Aconitate. Reaction R01900 (Nwat_1319, Nwat_2797), as in step 2 of reaction sequence 5.
(11) cis-Aconitate <=> Citrate. Reaction R01325 (Nwat_1319, Nwat_2797), as in step 2 of reaction sequence 5.
(12) Citrate <=> (3S)-Citryl-CoA. Reaction R01322. No gene is listed for this step.
(13) (3S)-Citryl-CoA <=> Oxaloacetate + Acetyl-CoA. Reaction R00354. No gene is listed for this step.

Reaction sequence 54 (genes listed for only part of it):
(1) L-Methionine <=> S-Adenosyl-L-methionine. Orthophosphate + Diphosphate + S-Adenosyl-L-methionine <=> ATP + L-Methionine + H2O (R00177, EC 2.5.1.6). Catalysed by S-adenosylmethionine synthetase: Nwat_0438.
(2) S-Adenosyl-L-methionine <=> S-Adenosylmethioninamine. S-Adenosyl-L-methionine + H+ <=> S-Adenosylmethioninamine + CO2 (R00178, EC 4.1.1.50). Catalysed by S-adenosylmethionine decarboxylase: Nwat_0819.
(3) S-Adenosylmethioninamine <=> 5'-Methylthioadenosine. S-Adenosylmethioninamine + Putrescine <=> 5'-Methylthioadenosine + Spermidine (R01920, EC 2.5.1.16). Catalysed by spermidine synthase: Nwat_0591.
(4) 5'-Methylthioadenosine <=> 5-Methylthio-D-ribose. Reaction R01401. No gene is listed for this step.
(5) 5-Methylthio-D-ribose <=> S-Methyl-5-thio-D-ribose 1-phosphate. Reaction R04143. No gene is listed for this step.
* Alternative to steps 4-5: 5'-Methylthioadenosine <=> S-Methyl-5-thio-D-ribose 1-phosphate. 5'-Methylthioadenosine + Orthophosphate <=> Adenine + S-Methyl-5-thio-D-ribose 1-phosphate (R01402, EC 2.4.2.28). Catalysed by purine-nucleoside/S-methyl-5'-thioadenosine phosphorylase / adenosine deaminase: Nwat_2504.
(6) S-Methyl-5-thio-D-ribose 1-phosphate <=> S-Methyl-5-thio-D-ribulose 1-phosphate (R04420, EC 5.3.1.23). Catalysed by methylthioribose-1-phosphate isomerase: Nwat_2126.
(7) S-Methyl-5-thio-D-ribulose 1-phosphate <=> 2,3-Diketo-5-methylthiopentyl-1-phosphate. S-Methyl-5-thio-D-ribulose 1-phosphate <=> 2,3-Diketo-5-methylthiopentyl-1-phosphate + H2O (R07392, EC 4.2.1.109). Catalysed by methylthioribulose-1-phosphate dehydratase: Nwat_0694.
(8) 2,3-Diketo-5-methylthiopentyl-1-phosphate <=> 2-Hydroxy-3-keto-5-methylthiopentenyl-1-phosphate. Reaction R07393. No gene is listed for this step.
(9) 2-Hydroxy-3-keto-5-methylthiopentenyl-1-phosphate <=> 1,2-Dihydroxy-5-(methylthio)pent-1-en-3-one. Reaction R07394. No gene is listed for this step.
* Alternative to steps 8-9: 2,3-Diketo-5-methylthiopentyl-1-phosphate <=> 1,2-Dihydroxy-5-(methylthio)pent-1-en-3-one. 2,3-Diketo-5-methylthiopentyl-1-phosphate + H2O <=> 1,2-Dihydroxy-5-(methylthio)pent-1-en-3-one + Orthophosphate (R07395, EC 3.1.3.77). Catalysed by enolase-phosphatase E1: Nwat_0696.
(10) 1,2-Dihydroxy-5-(methylthio)pent-1-en-3-one <=> 4-Methylthio-2-oxobutanoic acid. 1,2-Dihydroxy-5-(methylthio)pent-1-en-3-one + Oxygen <=> 4-Methylthio-2-oxobutanoic acid + Formate (R07364, EC 1.13.11.54). Catalysed by 1,2-dihydroxy-3-keto-5-methylthiopentene dioxygenase: Nwat_0695.
(11) 4-Methylthio-2-oxobutanoic acid => L-Methionine. Reaction R07396 or R12507. No gene is listed for this step.

Reaction sequence 55 (genes listed for only part of it):
(1) UDP-N-acetyl-alpha-D-glucosamine <=> UDP-3-O-(3-hydroxytetradecanoyl)-N-acetylglucosamine. (3R)-3-Hydroxytetradecanoyl-[acyl-carrier protein] + UDP-N-acetyl-alpha-D-glucosamine <=> Acyl-carrier protein + UDP-3-O-(3-hydroxytetradecanoyl)-N-acetylglucosamine (R04567, EC 2.3.1.129). Catalysed by UDP-N-acetylglucosamine acyltransferase: Nwat_1364, Nwat_2291.
(2) UDP-3-O-(3-hydroxytetradecanoyl)-N-acetylglucosamine <=> UDP-3-O-(3-hydroxytetradecanoyl)-D-glucosamine. UDP-3-O-(3-hydroxytetradecanoyl)-N-acetylglucosamine + H2O <=> UDP-3-O-(3-hydroxytetradecanoyl)-D-glucosamine + Acetate (R04587, EC 3.5.1.108). Catalysed by UDP-3-O-[3-hydroxymyristoyl] N-acetylglucosamine deacetylase: Nwat_0234.
(3) UDP-3-O-(3-hydroxytetradecanoyl)-D-glucosamine <=> UDP-2,3-bis(3-hydroxytetradecanoyl)glucosamine. UDP-3-O-(3-hydroxytetradecanoyl)-D-glucosamine + (3R)-3-Hydroxytetradecanoyl-[acyl-carrier protein] <=> UDP-2,3-bis(3-hydroxytetradecanoyl)glucosamine + Acyl-carrier protein (R04550, EC 2.3.1.191). Catalysed by UDP-3-O-[3-hydroxymyristoyl] glucosamine N-acyltransferase: Nwat_2888.
(4) UDP-2,3-bis(3-hydroxytetradecanoyl)glucosamine <=> Lipid X. UDP-2,3-bis(3-hydroxytetradecanoyl)glucosamine + H2O <=> UMP + Lipid X (R04549, EC 3.6.1.54). Catalysed by UDP-2,3-diacylglucosamine hydrolase: Nwat_2084.
(5) UDP-2,3-bis(3-hydroxytetradecanoyl)glucosamine + Lipid X <=> Lipid A disaccharide. UDP-2,3-bis(3-hydroxytetradecanoyl)glucosamine + Lipid X <=> UDP + Lipid A disaccharide (R04606, EC 2.4.1.182). Catalysed by lipid-A-disaccharide synthase: Nwat_1363.
(6) Lipid A disaccharide <=> 2,3,2'3'-Tetrakis(3-hydroxytetradecanoyl)-D-glucosaminyl-1,6-beta-D-glucosamine 1,4'-bisphosphate. ATP + Lipid A disaccharide <=> ADP + 2,3,2'3'-Tetrakis(3-hydroxytetradecanoyl)-D-glucosaminyl-1,6-beta-D-glucosamine 1,4'-bisphosphate (R04657, EC 2.7.1.130). Catalysed by tetraacyldisaccharide 4'-kinase: Nwat_0440.
(7) 2,3,2'3'-Tetrakis(3-hydroxytetradecanoyl)-D-glucosaminyl-1,6-beta-D-glucosamine 1,4'-bisphosphate <=> 3-Deoxy-D-manno-octulosonyl-lipid IV(A). 2,3,2'3'-Tetrakis(3-hydroxytetradecanoyl)-D-glucosaminyl-1,6-beta-D-glucosamine 1,4'-bisphosphate + CMP-3-deoxy-D-manno-octulosonate <=> 3-Deoxy-D-manno-octulosonyl-lipid IV(A) + CMP (R04658, EC 2.4.99.12). Catalysed by 3-deoxy-D-manno-octulosonic-acid transferase: Nwat_0503.
(8) 3-Deoxy-D-manno-octulosonyl-lipid IV(A) <=> KDO2-lipid IVA. 3-Deoxy-D-manno-octulosonyl-lipid IV(A) + CMP-3-deoxy-D-manno-octulosonate <=> KDO2-lipid IVA + CMP (R05074, EC 2.4.99.13). Catalysed by 3-deoxy-D-manno-octulosonic-acid transferase: Nwat_0503.
(9) KDO2-lipid IVA <=> Lauroyl-KDO2-lipid IV(A). Reaction R05146. No gene is listed for this step.
(10) Lauroyl-KDO2-lipid IV(A) <=> KDO2-lipid A. Reaction R05075. No gene is listed for this step.

Reaction sequence 56:
(1) D-Glyceraldehyde 3-phosphate + Pyruvate <=> 1-Deoxy-D-xylulose 5-phosphate. Pyruvate + D-Glyceraldehyde 3-phosphate <=> 1-Deoxy-D-xylulose 5-phosphate + CO2 (R05636, EC 2.2.1.7). Catalysed by 1-deoxy-D-xylulose-5-phosphate synthase: Nwat_1373.
(2) 1-Deoxy-D-xylulose 5-phosphate <=> 2-C-Methyl-D-erythritol 4-phosphate. 2-C-Methyl-D-erythritol 4-phosphate + NADP+ <=> 1-Deoxy-D-xylulose 5-phosphate + NADPH + H+ (R05688, EC 1.1.1.267). Catalysed by 1-deoxy-D-xylulose-5-phosphate reductoisomerase: Nwat_2296.
(3) 2-C-Methyl-D-erythritol 4-phosphate <=> 4-(Cytidine 5'-diphospho)-2-C-methyl-D-erythritol. 2-C-Methyl-D-erythritol 4-phosphate + CTP <=> 4-(Cytidine 5'-diphospho)-2-C-methyl-D-erythritol + Diphosphate (R05633, EC 2.7.7.60). Catalysed by 2-C-methyl-D-erythritol 4-phosphate cytidylyltransferase: Nwat_2253.
(4) 4-(Cytidine 5'-diphospho)-2-C-methyl-D-erythritol <=> 2-Phospho-4-(cytidine 5'-diphospho)-2-C-methyl-D-erythritol. 4-(Cytidine 5'-diphospho)-2-C-methyl-D-erythritol + ATP <=> 2-Phospho-4-(cytidine 5'-diphospho)-2-C-methyl-D-erythritol + ADP (R05634, EC 2.7.1.148). Catalysed by 4-diphosphocytidyl-2-C-methyl-D-erythritol kinase: Nwat_2577.

The pathway described above: Metabolic pathways - Nitrosococcus watsonii
KEGG pathway nwa01100
